One subsystem of SRR9222373.asm1 (Gibbons-Lab/2021_microbiome_course_data), a genome-scale metabolic model of an organism or community that the file does not name: 37 reactions and 32 genes.
The model file names no subsystems; reactions are grouped by the subsystem or pathway that their identifiers have in BiGG, VMH, KEGG or MetaCyc, so a group may be only a fragment of its pathway.

1. Acetaldehyde reversible transport
   Acetaldehyde [extracellular space] <-> Acetaldehyde [cytosol]
   Genes: none (spontaneous)

2. N-acetylneuraminate proton symport
   N-Acetylneuraminate [extracellular space] + H+ [extracellular space] -> N-Acetylneuraminate [cytosol] + H+ [cytosol]

3. L alanine reversible transport via proton symport
   L-Alanine [extracellular space] + H+ [extracellular space] -> L-Alanine [cytosol] + H+ [cytosol]
   Genes: k141_44_17 or k141_52_35

4. Alanine-Sodium symporter
   L-Alanine [extracellular space] + Sodium [extracellular space] -> L-Alanine [cytosol] + Sodium [cytosol]
   Genes: k141_44_17 or k141_47_222 or k141_52_35

5. L arganine reversible transport via proton symport
   L-Arginine [extracellular space] + H+ [extracellular space] -> L-Arginine [cytosol] + H+ [cytosol]
   Genes: k141_52_68

6. L-asparagine transport in via sodium symport
   L-Asparagine [extracellular space] + Sodium [extracellular space] -> L-Asparagine [cytosol] + Sodium [cytosol]
   Genes: k141_47_222

7. Biotin uptake
   Biotin [extracellular space] + H+ [extracellular space] -> Biotin [cytosol] + H+ [cytosol]
   Genes: k141_27_343

8. CAATPS
   ATP [cytosol] + 2 Calcium [cytosol] + H2O [cytosol] -> ADP [cytosol] + 2 Calcium [extracellular space] + H+ [extracellular space] + Phosphate [cytosol]
   Genes: k141_20_7

9. CO2 transporter via diffusion
   CO2 [extracellular space] <-> CO2 [cytosol]
   Genes: none (spontaneous)

10. Deoxycytidine transport in via proton symport
   Deoxycytidine [extracellular space] + H+ [extracellular space] -> Deoxycytidine [cytosol] + H+ [cytosol]

11. Deoxyribose transport via ABC system
   ATP [cytosol] + Deoxyribose [extracellular space] + H2O [cytosol] -> ADP [cytosol] + Deoxyribose [cytosol] + H+ [cytosol] + Phosphate [cytosol]
   Genes: k141_47_152 and k141_47_153 and k141_47_154 and k141_47_155

12. Iron  II  transport
   Fe2+ [extracellular space] -> Fe2+ [cytosol]
   Genes: k141_12_100 or k141_12_89 or k141_12_99 or k141_14_59 or k141_14_60 or k141_27_233 or k141_47_402

13. Transport of N-Formimidoyl-L-Glutamate
   N-Formimidoyl-L-glutamate [cytosol] <-> N-Formimidoyl-L-glutamate [extracellular space]

14. Fumarate transport via proton symport (2 H)
   Fumarate [extracellular space] + 2 H+ [extracellular space] -> Fumarate [cytosol] + 2 H+ [cytosol]
   Genes: k141_47_356

15. Glycoaldehydye reversible transport
   Glycolaldehyde [extracellular space] <-> Glycolaldehyde [cytosol]

16. Glycolate transport via diffusion
   Glycolate [extracellular space] <-> Glycolate [cytosol]

17. Glycine reversible transport via proton symport
   Glycine [extracellular space] + H+ [extracellular space] -> Glycine [cytosol] + H+ [cytosol]
   Genes: k141_44_17 or k141_52_35

18. Glycine transport via sodium symport
   Glycine [extracellular space] + Sodium [extracellular space] -> Glycine [cytosol] + Sodium [cytosol]
   Genes: k141_44_17 or k141_47_222

19. Guanine reversible transport via proton symport
   Guanine [extracellular space] + H+ [extracellular space] -> Guanine [cytosol] + H+ [cytosol]
   Genes: k141_29_42

20. H2O transport via diffusion
   H2O [extracellular space] <-> H2O [cytosol]
   Genes: none (spontaneous)

21. Hypoxanthine reversible transport via proton symport
   H+ [extracellular space] + Hypoxanthine [extracellular space] -> H+ [cytosol] + Hypoxanthine [cytosol]
   Genes: k141_29_42

22. Potassium reversible transport  via proton symport
   H+ [extracellular space] + Potassium [extracellular space] -> H+ [cytosol] + Potassium [cytosol]
   Genes: k141_47_91 or (k141_47_91 and k141_47_92)

23. Malate transport via proton symport (2 H)
   2 H+ [extracellular space] + L-Malate [extracellular space] -> 2 H+ [cytosol] + L-Malate [cytosol]
   Genes: k141_47_356

24. Sodium proton antiporter  HNA is 11
   H+ [extracellular space] + Sodium [cytosol] -> H+ [cytosol] + Sodium [extracellular space]
   Genes: k141_15_76 or k141_47_97 or k141_50_41 or k141_52_41

25. Ammonia reversible transport
   Ammonium [extracellular space] <-> Ammonium [cytosol]
   Genes: k141_52_21

26. NMN permease
   NMN [extracellular space] -> NMN [cytosol]

27. NO transport (diffusion)
   Nitric oxide [extracellular space] <-> Nitric oxide [cytosol]

28. Phenylacetaldehyde transport  extracellular
   Phenylacetaldehyde [cytosol] <-> Phenylacetaldehyde [extracellular space]

29. Heme transport
   Protoheme [extracellular space] <-> Protoheme [cytosol]

30. Pantothenate reversible transport via proton symport
   H+ [extracellular space] + (R)-Pantothenate [extracellular space] -> H+ [cytosol] + (R)-Pantothenate [cytosol]
   Genes: k141_47_304

31. L proline reversible transport via proton symport
   H+ [extracellular space] + L-Proline [extracellular space] -> H+ [cytosol] + L-Proline [cytosol]
   Genes: k141_27_326 or k141_50_95

32. Na+/Proline-L symporter
   Sodium [extracellular space] + L-Proline [extracellular space] -> Sodium [cytosol] + L-Proline [cytosol]
   Genes: k141_27_326

33. Spermidine transport in via proton antiport
   H+ [extracellular space] + Spermidine [cytosol] -> H+ [cytosol] + Spermidine [extracellular space]
   Genes: k141_47_60

34. Succinate transport via proton symport
   H+ [extracellular space] + Succinate [extracellular space] -> H+ [cytosol] + Succinate [cytosol]
   Genes: k141_27_173

35. Thymine reversible transport via facilated diffusion
   Thymine [extracellular space] <-> Thymine [cytosol]

36. Uracil transport via facilated diffusion
   Uracil [extracellular space] <-> Uracil [cytosol]
   Genes: k141_14_69

37. D xylose reversible transport
   D-Xylose [extracellular space] <-> D-Xylose [cytosol]

Genes: k141_44_17, k141_52_35, k141_47_222, k141_52_68, k141_27_343, k141_20_7, k141_47_152, k141_47_153, k141_47_154, k141_47_155, k141_12_100, k141_12_89, k141_12_99, k141_14_59, k141_14_60, k141_27_233, k141_47_402, k141_47_356, k141_29_42, k141_47_91, k141_47_92, k141_15_76, k141_47_97, k141_50_41, k141_52_41, k141_52_21, k141_47_304, k141_27_326, k141_50_95, k141_47_60, k141_27_173, k141_14_69

Subsystem: Transport, extracellular